AGORA2 Bacteroides nov ERR2221300: Pyruvate metabolism
Organism: Bacteroides nov ERR2221300
14 reactions and 16 genes.

- D-Glyceraldehyde + proton + Nicotinamide adenine dinucleotide - reduced <=> Glycerol + Nicotinamide adenine dinucleotide in the cytosol. alcohol dehydrogenase (glycerol) (EC 1.1.1.1), encoded by ERR2221300.contigs.RAST.CDS.2621 or ERR2221300.contigs.RAST.CDS.2620 or ERR2221300.contigs.RAST.CDS.1161.
- butanol + Nicotinamide adenine dinucleotide <=> Butanal + proton + Nicotinamide adenine dinucleotide - reduced in the cytosol. alcohol dehydrogenase (butanol) (EC 1.1.1.-), encoded by unknown gene and ERR2221300.contigs.RAST.CDS.3608.
- 2 Ferricytochrome c + D-lactate => 2 Ferrocytochrome C + 2 proton + Pyruvate in the cytosol. D-Lactate dehydrogenase irreversible (EC 1.1.2.4, 1.1.2.5), encoded by ERR2221300.contigs.RAST.CDS.3547.
- D-lactate + Nicotinamide adenine dinucleotide <=> proton + Nicotinamide adenine dinucleotide - reduced + Pyruvate in the cytosol. D-Lactate Dehydrogenase (EC 1.1.1.28), encoded by ERR2221300.contigs.RAST.CDS.3547.
- Coenzyme A + Pyruvate => Acetyl-CoA + Formate in the cytosol. pyruvate formate lyase (EC 2.3.1.54), encoded by ERR2221300.contigs.RAST.CDS.2350 or (ERR2221300.contigs.RAST.CDS.2351 or ERR2221300.contigs.RAST.CDS.2518).
- Acetyl-CoA + Carboxybiotin-carboxyl-carrier protein => Holocarboxylase (biotin covalent bound to Lys residue of apoC) + Malonyl-CoA in the cytosol. Acetyl-CoA:carbon-dioxide ligase (ADP-forming) (EC 6.4.1.2), encoded by ERR2221300.contigs.RAST.CDS.1034 and ERR2221300.contigs.RAST.CDS.1034.
- Acetyl-CoA + Carbon dioxide + Reduced ferredoxin <=> Coenzyme A + Oxidized ferredoxin + proton + Pyruvate in the cytosol. Pyruvate-flavodoxin oxidoreductase (EC 1.2.7.-) (EC 1.2.7.1), encoded by ERR2221300.contigs.RAST.CDS.4024.
- Water + Pyruvate + Ubiquinone-8 => Acetate + Carbon dioxide + Ubiquinol-8 in the cytosol. pyruvate oxidase (EC 1.2.2.2), encoded by ERR2221300.contigs.RAST.CDS.4076.
- Acetate + ATP <=> Acetyl phosphate + ADP in the cytosol. acetate kinase (EC 2.7.2.1), encoded by ERR2221300.contigs.RAST.CDS.633.
- Acetyl-CoA + hydrogenphosphate <=> Acetyl phosphate + Coenzyme A in the cytosol. phosphotransacetylase (EC 2.3.1.8), encoded by ERR2221300.contigs.RAST.CDS.632.
- D-lactate + Ubiquinone-8 => Pyruvate + Ubiquinol-8 in the cytosol. D-lactate dehydrogenase (EC 1.1.2.4), encoded by ERR2221300.contigs.RAST.CDS.3547.
- L-malate + Nicotinamide adenine dinucleotide phosphate => Carbon dioxide + Nicotinamide adenine dinucleotide phosphate - reduced + Pyruvate in the cytosol. Malic Enzyme (NADP) (EC 1.1.1.40), encoded by ERR2221300.contigs.RAST.CDS.101.
- Dihydroxyacetone phosphate => methylglyoxal + hydrogenphosphate in the cytosol. Methylglyoxal Synthase (EC 4.2.3.3), encoded by ERR2221300.contigs.RAST.CDS.4151.
- Reduced glutathione + methylglyoxal => (R)-S-lactoylglutathionate(1-) in the cytosol. Lactoylglutathione Lyase (EC 4.4.1.5), encoded by ERR2221300.contigs.RAST.CDS.3542.